Nucleotides and nucleic acids in an organism or community that the file does not name
Subsystem of 1114 (emmaatlls/git_repository_emma), a genome-scale metabolic model of an organism or community that the file does not name. It holds 3 reactions and 4 genes.
The model file names no subsystems; reactions are grouped by the subsystem or pathway that their identifiers have in BiGG, VMH, KEGG or MetaCyc, so a group may be only a fragment of its pathway.

reaction | equation | compartment | EC | gene rule | PMID
ADADir: Deoxycytidine kinase | ATP + Deoxycytidine => ADP + DCMP + H+ | cytosol | 2.7.1.145, 2.7.1.213, 2.7.1.74 | - | -
PRFGS_1: Phosphoribosylformylglycinamidine synthase | ATP + N2-Formyl-N1-(5-phospho-D-ribosyl)glycinamide + L-Glutamine + H2O => ADP + 2-(Formamido)-N1-(5-phospho-D-ribosyl)acetamidine + L-Glutamate + 2 H+ + Phosphate | cytosol | 6.3.5.3 | OCMEHE_00923 | -
URIC: Uricase | 2 H2O + O2 + Urate => Allantoin + CO2 + Hydrogen peroxide | cytosol | 1.7.3.3 | OCMEHE_01845 and OCMEHE_01846 and OCMEHE_02062 | -

Genes: OCMEHE_00923, OCMEHE_01845, OCMEHE_01846, OCMEHE_02062